Alanine and Aspartate Metabolism in Culturomica massiliensis Marseille P2698
Subsystem of EMBL GEMs Culturomica massiliensis Marseille P2698, a genome-scale metabolic model of Culturomica massiliensis Marseille P2698. It holds 9 reactions and 11 genes.
The model file names no subsystems; reactions are grouped by the subsystem or pathway that their identifiers have in BiGG, VMH, KEGG or MetaCyc, so a group may be only a fragment of its pathway.

1. Alanine racemase, EC 5.1.1.1
   L-Alanine <-> D-Alanine  (cytosol)
   Genes: WP_068691941.1

2. L-alanine transaminase, EC 2.6.1.2
   2-Oxoglutarate + L-Alanine <-> L-Glutamate + Pyruvate  (cytosol)
   Genes: WP_021987765.1

3. Aspartate transaminase, EC 2.6.1.1
   2-Oxoglutarate + L-Aspartate <-> L-Glutamate + Oxaloacetate  (cytosol)
   Genes: WP_021987765.1 or WP_068689222.1 or WP_068690829.1 or WP_068691415.1

4. L-asparaginase, EC 3.5.1.38
   L-Asparagine + H2O -> L-Aspartate + Ammonium  (periplasm)
   Genes: WP_021988497.1 or WP_082989339.1

5. L-asparaginase, EC 3.5.1.38
   L-Asparagine + H2O -> L-Aspartate + Ammonium  (cytosol)
   Genes: WP_021988497.1 or WP_082989339.1

6. Asparagine synthase (glutamine-hydrolysing), EC 6.3.5.4
   L-Aspartate + ATP + L-Glutamine + H2O -> AMP + L-Asparagine + L-Glutamate + H+ + Diphosphate  (cytosol)
   Genes: WP_068691077.1

7. Asparagine synthetase, EC 6.3.1.1
   L-Aspartate + ATP + Ammonium -> AMP + L-Asparagine + H+ + Diphosphate  (cytosol)
   Genes: WP_021987133.1

8. L-aspartate oxidase, EC 1.4.3.2
   L-Aspartate + H2O + O2 -> Hydrogen peroxide + Ammonium + Oxaloacetate  (cytosol)
   Genes: WP_021988885.1

9. L-aspartase, EC 4.3.1.1
   L-Aspartate -> Fumarate + Ammonium  (cytosol)
   Genes: WP_021987369.1